Metabolic pathways - Caldicellulosiruptor bescii (part 4 of 5)
KEGG pathway ate01100
Organism: Caldicellulosiruptor bescii (Prokaryotes > Bacteria > other Bacillota > Caldicellulosiruptor)
Genes are placed on KEGG's reference pathway by orthology. The organism may not use every step.

Further reactions:
  Adenosine <=> Inosine. Adenosine + H2O <=> Inosine + Ammonia (R01560, EC 3.5.4.4). Catalysed by purine-nucleoside/S-methyl-5'-thioadenosine phosphorylase / adenosine deaminase: Athe_1488.
  Inosine <=> Hypoxanthine. Inosine + Orthophosphate <=> Hypoxanthine + alpha-D-Ribose 1-phosphate (R01863, EC 2.4.2.1). Catalysed by purine-nucleoside phosphorylase: Athe_1772; purine-nucleoside/S-methyl-5'-thioadenosine phosphorylase / adenosine deaminase: Athe_1488.
  Thiamin monophosphate <=> Thiamine. Thiamin monophosphate + H2O <=> Thiamine + Orthophosphate (R02135, EC 3.1.3.1, 3.1.3.100). Catalysed by alkaline phosphatase: Athe_2754; ribosome biogenesis GTPase / thiamine phosphate phosphatase: Athe_1046.
  Thiamine <=> Thiamin diphosphate. ATP + Thiamine <=> AMP + Thiamin diphosphate (R00619, EC 2.7.6.2). Catalysed by thiamine pyrophosphokinase: Athe_1805.
  7,8-Dihydroneopterin 3'-triphosphate <=> 6-Pyruvoyltetrahydropterin. 7,8-Dihydroneopterin 3'-triphosphate <=> 6-Pyruvoyltetrahydropterin + Triphosphate (R04286, EC 4.2.3.12). Catalysed by 6-pyruvoyltetrahydropterin/6-carboxytetrahydropterin synthase: Athe_0440.
  Ammonia <=> L-Glutamine. ATP + L-Glutamate + Ammonia <=> ADP + Orthophosphate + L-Glutamine (R00253, EC 6.3.1.2). Catalysed by glutamine synthetase: Athe_0643.
  (2R)-O-Phospho-3-sulfolactate <=> (2R)-3-Sulfolactate. (2R)-O-Phospho-3-sulfolactate + H2O <=> (2R)-3-Sulfolactate + Orthophosphate (R05789, EC 3.1.3.71). Catalysed by 2-phosphosulfolactate phosphatase: Athe_0305.
  D-Glyceraldehyde <=> D-Glycerate. D-Glyceraldehyde + H2O + Oxidized ferredoxin <=> D-Glycerate + H+ + Reduced ferredoxin (R08571, EC 1.2.7.5). Catalysed by aldehyde:ferredoxin oxidoreductase: Athe_0821.
  L-Ribulose 5-phosphate <=> D-Xylulose 5-phosphate (R05850, EC 5.1.3.4). Catalysed by L-ribulose-5-phosphate 4-epimerase: Athe_2227.
  D-Galacturonate <=> D-Tagaturonate (R01983, EC 5.3.1.12). Catalysed by glucuronate isomerase: Athe_1402.
  8-Amino-7-(carboxyamino)nonanoate <=> Dethiobiotin. 8-Amino-7-(carboxyamino)nonanoate + ATP <=> Dethiobiotin + ADP + Orthophosphate (R12934, EC 6.3.3.3). Catalysed by dethiobiotin synthetase: Athe_2543.
  Sulfate <=> Adenylyl sulfate. ATP + Sulfate <=> Diphosphate + Adenylyl sulfate (R00529, EC 2.7.7.4). Catalysed by sulfate adenylyltransferase subunit 1: Athe_1194; sulfate adenylyltransferase subunit 2: Athe_1193.
  Sulfite <=> Hydrogen sulfide. Hydrogen sulfide + 3 NADP+ + 3 H2O <=> Sulfite + 3 NADPH + 3 H+ (R00858, EC 1.8.1.2). Catalysed by anaerobic sulfite reductase subunit C: Athe_1188.
  Dihydrolipoylprotein <=> Lipoylprotein. Dihydrolipoylprotein + NAD+ <=> Lipoylprotein + NADH + H+ (R03815, EC 1.8.1.4). Catalysed by dihydrolipoyl dehydrogenase: Athe_0703.
  UDP-alpha-D-galactose <=> UDP-glucose. UDP-glucose <=> UDP-alpha-D-galactose (R00291, EC 5.1.3.2). Catalysed by UDP-glucose 4-epimerase: Athe_0940, Athe_1148.
  Adenylyl sulfate <=> Sulfite. AMP + Sulfite + FAD <=> Adenylyl sulfate + FADH2 (R08553, EC 1.8.99.2). Catalysed by adenylylsulfate reductase, subunit A: Athe_1191; adenylylsulfate reductase, subunit B: Athe_1192.
  1-Acyl-sn-glycerol 3-phosphate <=> Phosphatidate. Phosphatidate + CoA <=> 1-Acyl-sn-glycerol 3-phosphate + Acyl-CoA (R02241, EC 2.3.1.51). Catalysed by 1-acyl-sn-glycerol-3-phosphate acyltransferase: Athe_1326.
  (S)-1-Pyrroline-5-carboxylate <=> L-Proline. L-Proline + NAD+ <=> (S)-1-Pyrroline-5-carboxylate + NADH + H+ (R01248, EC 1.5.1.2). Catalysed by pyrroline-5-carboxylate reductase: Athe_1339.
  Digalacturonate <=> D-Galacturonate. Digalacturonate + H2O <=> 2 D-Galacturonate (R07413, EC 3.2.1.67). Catalysed by galacturan 1,4-alpha-galacturonidase: Athe_2028.
  Phosphatidate <=> CDP-diacylglycerol. CTP + Phosphatidate <=> Diphosphate + CDP-diacylglycerol (R01799, EC 2.7.7.41). Catalysed by phosphatidate cytidylyltransferase: Athe_1811.
  L-Arogenate <=> L-Phenylalanine. L-Arogenate <=> L-Phenylalanine + H2O + CO2 (R00691, EC 4.2.1.51). Catalysed by prephenate dehydratase: Athe_0878.
  Starch <=> D-Glucose 1-phosphate. Starch + Orthophosphate <=> Amylose + D-Glucose 1-phosphate (R02111, EC 2.4.1.1). Catalysed by glycogen phosphorylase: Athe_0554, Athe_2576; pullulanase: Athe_0448, Athe_0609.
  UDP-N-acetyl-alpha-D-glucosamine <=> UDP-N-acetyl-D-mannosamine (R00420, EC 5.1.3.14). Catalysed by UDP-N-acetylglucosamine 2-epimerase (non-hydrolysing): Athe_1946.
  D-Ribose 5-phosphate <=> 5-Phospho-alpha-D-ribose 1-diphosphate. ATP + D-Ribose 5-phosphate <=> AMP + 5-Phospho-alpha-D-ribose 1-diphosphate (R01049, EC 2.7.6.1). Catalysed by ribose-phosphate pyrophosphokinase: Athe_0636.
  D-Ribose 5-phosphate + D-Glyceraldehyde 3-phosphate + L-Glutamine <=> Pyridoxal phosphate. D-Ribose 5-phosphate + D-Glyceraldehyde 3-phosphate + L-Glutamine <=> Pyridoxal phosphate + L-Glutamate + 3 H2O + Orthophosphate (R10089, EC 4.3.3.6). Catalysed by pyridoxal 5'-phosphate synthase pdxS subunit: Athe_1909; pyridoxal 5'-phosphate synthase pdxT subunit: Athe_1908.
  2-Oxoadipate <=> Glutaryl-CoA. 2-Oxoadipate + CoA + NAD+ <=> Glutaryl-CoA + CO2 + NADH + H+ (R01933, EC 1.2.1.-). Catalysed by dihydrolipoyl dehydrogenase: Athe_0703.
  4,4'-Diaponeurosporenic acid <=> Glucosyl-4,4'-diaponeurosporenoate (R07655, EC 2.4.1.-). Catalysed by 4,4'-diaponeurosporenoate glycosyltransferase: Athe_0167.
  Malonyl-[acyl-carrier protein] + Hexadecanoyl-[acp] <=> 3-Oxostearoyl-[acp]. Hexadecanoyl-[acp] + Malonyl-[acyl-carrier protein] <=> 3-Oxostearoyl-[acp] + Acyl-carrier protein + CO2 (R07762, EC 2.3.1.179). Catalysed by 3-oxoacyl-[acyl-carrier-protein] synthase II: Athe_1158.
  3-Oxostearoyl-[acp] <=> (3R)-3-Hydroxyoctadecanoyl-[acyl-carrier protein]. 3-Oxostearoyl-[acp] + NADPH + H+ <=> (3R)-3-Hydroxyoctadecanoyl-[acyl-carrier protein] + NADP+ (R07763, EC 1.1.1.100). Catalysed by 3-oxoacyl-[acyl-carrier protein] reductase: Athe_1156.
  (3R)-3-Hydroxyoctadecanoyl-[acyl-carrier protein] <=> (2E)-Octadecenoyl-[acp]. (3R)-3-Hydroxyoctadecanoyl-[acyl-carrier protein] <=> (2E)-Octadecenoyl-[acp] + H2O (R07764, EC 2.3.1.-, 4.2.1.-). Catalysed by 3-hydroxyacyl-[acyl-carrier-protein] dehydratase: Athe_2047.
  Retinol <=> Retinal. Retinol + NAD+ <=> Retinal + NADH + H+ (R02124, EC 1.1.1.1). Catalysed by alcohol dehydrogenase: Athe_2244.
  CoA <=> Acyl-carrier protein. CoA + Apo-[acyl-carrier protein] <=> Adenosine 3',5'-bisphosphate + Acyl-carrier protein (R01625, EC 2.7.8.7). Catalysed by holo-[acyl-carrier protein] synthase: Athe_1906.
  Pantetheine 4'-phosphate <=> Dephospho-CoA. Dephospho-CoA + H2O <=> Pantetheine 4'-phosphate + AMP (R03036, EC 3.6.1.9). Catalysed by nucleoside triphosphate diphosphatase: Athe_0647.
  Propanoyl-CoA <=> Propanoyl phosphate. Propanoyl-CoA + Orthophosphate <=> Propanoyl phosphate + CoA (R00921, EC 2.3.1.8). Catalysed by phosphate acetyltransferase: Athe_1494.
  Fumarate <=> L-Aspartate. L-Aspartate <=> Fumarate + Ammonia (R00490, EC 4.3.1.1). Catalysed by aspartate ammonia-lyase: Athe_0474.
  L-Glutamate <=> L-Glutamine. L-Glutamine + H2O <=> L-Glutamate + Ammonia (R00256, EC 3.5.1.2, 6.3.5.5). Catalysed by carbamoyl-phosphate synthase large subunit: Athe_1378, Athe_1541; carbamoyl-phosphate synthase small subunit: Athe_1540; phosphoribosylformylglycinamidine synthase subunit PurQ / glutaminase: Athe_1450.
  2-Oxoglutaramate <=> 2-Oxoglutarate. 2-Oxoglutaramate + H2O <=> 2-Oxoglutarate + Ammonia (R00269, EC 3.5.1.3). Catalysed by omega-amidase: Athe_0629.
  L-Glutamate <=> D-Glutamate (R00260, EC 5.1.1.3). Catalysed by glutamate racemase: Athe_2038.
  2-Oxoglutarate <=> L-Glutamate. 2 L-Glutamate + NADP+ <=> L-Glutamine + 2-Oxoglutarate + NADPH + H+ (R00114, EC 1.4.1.13). Catalysed by glutamate synthase (NADPH) small chain: Athe_0644.
  (4R)-4-Hydroxy-2-oxoglutarate <=> L-erythro-4-Hydroxyglutamate. L-erythro-4-Hydroxyglutamate + 2-Oxoglutarate <=> (4R)-4-Hydroxy-2-oxoglutarate + L-Glutamate (R05052, EC 2.6.1.1). Catalysed by aspartate aminotransferase: Athe_1128.
  Glycine <=> L-2-Amino-3-oxobutanoic acid. Acetyl-CoA + Glycine <=> CoA + L-2-Amino-3-oxobutanoic acid (R00371, EC 2.3.1.29). Catalysed by glycine C-acetyltransferase: Athe_2207.
  Ammonia <=> Hydroxylamine. Ammonia + NAD+ + H2O <=> Hydroxylamine + NADH + H+ (R00143, EC 1.7.99.1). Catalysed by hydroxylamine reductase: Athe_1173.
  Pyruvate <=> (S)-Lactate. (S)-Lactate + NAD+ <=> Pyruvate + NADH + H+ (R00703, EC 1.1.1.27). Catalysed by L-lactate dehydrogenase: Athe_1918.
  L-Cysteate <=> 3-Sulfopyruvate. L-Cysteate + 2-Oxoglutarate <=> 3-Sulfopyruvate + L-Glutamate (R02433, EC 2.6.1.1). Catalysed by aspartate aminotransferase: Athe_1128.
  D-Alanine <=> D-Alanyl-D-alanine. ATP + 2 D-Alanine <=> ADP + Orthophosphate + D-Alanyl-D-alanine (R01150, EC 6.3.2.4). Catalysed by D-alanine-D-alanine ligase: Athe_2039.
  3-Sulfinylpyruvate <=> 3-Sulfino-L-alanine. 3-Sulfino-L-alanine + 2-Oxoglutarate <=> 3-Sulfinylpyruvate + L-Glutamate (R02619, EC 2.6.1.1). Catalysed by aspartate aminotransferase: Athe_1128.
  L-Cysteine + [Enzyme]-cysteine <=> [Enzyme]-S-sulfanylcysteine. [Enzyme]-cysteine + L-Cysteine <=> [Enzyme]-S-sulfanylcysteine + L-Alanine (R07460, EC 2.8.1.7). Catalysed by cysteine desulfurase: Athe_1547, Athe_1714.
  Mercaptopyruvate <=> L-Cysteine. L-Cysteine + 2-Oxoglutarate <=> Mercaptopyruvate + Glutamate (R00896, EC 2.6.1.1). Catalysed by aspartate aminotransferase: Athe_1128.
  Phosphoenolpyruvate <=> Pyruvate. Nucleoside triphosphate + Pyruvate <=> NDP + Phosphoenolpyruvate (R02320, EC 2.7.1.40). Catalysed by pyruvate kinase: Athe_1266.
  Oxaloacetate <=> L-Aspartate. L-Aspartate + H2O + Oxygen <=> Oxaloacetate + Ammonia + Hydrogen peroxide (R00357, EC 1.4.3.16). Catalysed by L-aspartate oxidase: Athe_1213.
  Oxaloacetate <=> Pyruvate. Oxaloacetate + 2 Sodium cation <=> Pyruvate + CO2 + 2 Sodium cation (R12212, EC 7.2.4.2). Catalysed by oxaloacetate decarboxylase (Na+ extruding) subunit alpha: Athe_1319.
  Glyoxylate <=> Glycolate. Glycolate + NAD+ <=> Glyoxylate + NADH + H+ (R00717, EC 1.1.1.26). Catalysed by glyoxylate reductase: Athe_2388.
  2-Oxoglutarate <=> Succinyl-CoA. 2-Oxoglutarate + CoA + NAD+ <=> Succinyl-CoA + CO2 + NADH + H+ (R08549, EC 1.2.1.105). Catalysed by dihydrolipoyl dehydrogenase: Athe_0703.
  D-Glutamate <=> D-Glutamine. D-Glutamine + H2O <=> D-Glutamate + Ammonia (R01579, EC 3.5.1.2). Catalysed by phosphoribosylformylglycinamidine synthase subunit PurQ / glutaminase: Athe_1450.
  5'-Methylthioadenosine <=> 5'-S-Methyl-5'-thioinosine. 5'-Methylthioadenosine + H2O <=> 5'-S-Methyl-5'-thioinosine + Ammonia (R09660, EC 3.5.4.31). Catalysed by 5-methylthioadenosine/S-adenosylhomocysteine deaminase: Athe_0884.
  Mandelonitrile <=> Prunasin. Prunasin + H2O <=> Mandelonitrile + D-Glucose (R02558, EC 3.2.1.21). Catalysed by beta-glucosidase: Athe_0458.
  Prunasin <=> Amygdalin. Prunasin + D-Glucose <=> Amygdalin + H2O (R02985, EC 3.2.1.21). Catalysed by beta-glucosidase: Athe_0458.
  Quercetin <=> Isoquercitrin. Isoquercitrin + H2O <=> Quercetin + beta-D-Glucose (R13065, EC 3.2.1.21). Catalysed by beta-glucosidase: Athe_0458.
  Glycerone phosphate <=> Methylglyoxal. Glycerone phosphate <=> Methylglyoxal + Orthophosphate (R01016, EC 4.2.3.3). Catalysed by methylglyoxal synthase: Athe_1309.
  D-Fructose 6-phosphate <=> D-Fructose 1,6-bisphosphate. Diphosphate + D-Fructose 6-phosphate <=> Orthophosphate + D-Fructose 1,6-bisphosphate (R00764, EC 2.7.1.90). Catalysed by ATP-dependent phosphofructokinase / diphosphate-dependent phosphofructokinase: Athe_1824.
  D-Ribulose 5-phosphate <=> D-Ribulose. ATP + D-Ribulose <=> ADP + D-Ribulose 5-phosphate (R01526, EC 2.7.1.16). Catalysed by L-ribulokinase: Athe_2229.
  GTP <=> GMP. GTP + H2O <=> GMP + Diphosphate (R00426, EC 3.6.1.9). Catalysed by nucleoside triphosphate diphosphatase: Athe_0647.
  GTP <=> Guanosine 3'-diphosphate 5'-triphosphate. ATP + GTP <=> AMP + Guanosine 3'-diphosphate 5'-triphosphate (R00429, EC 2.7.6.5). Catalysed by GTP diphosphokinase / guanosine-3',5'-bis(diphosphate) 3'-diphosphatase: Athe_1951.
  Guanosine 3',5'-bis(diphosphate) <=> GDP. Guanosine 3',5'-bis(diphosphate) + H2O <=> GDP + Diphosphate (R00336, EC 3.1.7.2). Catalysed by GTP diphosphokinase / guanosine-3',5'-bis(diphosphate) 3'-diphosphatase: Athe_1951.
  GDP <=> GTP. GTP + Pyruvate <=> GDP + Phosphoenolpyruvate (R00430, EC 2.7.1.40). Catalysed by pyruvate kinase: Athe_1266.
  GTP <=> 3',5'-Cyclic GMP. GTP <=> 3',5'-Cyclic GMP + Diphosphate (R00434, EC 4.6.1.1). Catalysed by adenylate cyclase: Athe_1844.
  Guanine <=> GMP. GMP + Diphosphate <=> Guanine + 5-Phospho-alpha-D-ribose 1-diphosphate (R01229, EC 2.4.2.8). Catalysed by hypoxanthine phosphoribosyltransferase: Athe_0641.
  Xanthine <=> Xanthosine 5'-phosphate. Xanthosine 5'-phosphate + Diphosphate <=> Xanthine + 5-Phospho-alpha-D-ribose 1-diphosphate (R02142, EC 2.4.2.8). Catalysed by hypoxanthine phosphoribosyltransferase: Athe_0641.
  Xanthosine <=> Xanthine. Xanthosine + Orthophosphate <=> Xanthine + alpha-D-Ribose 1-phosphate (R02297, EC 2.4.2.1). Catalysed by purine-nucleoside phosphorylase: Athe_1772.
  dGTP <=> dGMP. dGTP + H2O <=> dGMP + Diphosphate (R01855, EC 3.6.1.-). Catalysed by XTP/dITP diphosphohydrolase: Athe_0838.
  dGTP <=> Deoxyguanosine. dGTP + H2O <=> Deoxyguanosine + Triphosphate (R01856, EC 3.1.5.1). Catalysed by dGTPase: Athe_0711.
  Deoxyguanosine <=> Guanine. Deoxyguanosine + Orthophosphate <=> Guanine + 2-Deoxy-D-ribose 1-phosphate (R01969, EC 2.4.2.1). Catalysed by purine-nucleoside phosphorylase: Athe_1772.
  GTP <=> dGTP. GTP + Formate <=> dGTP + CO2 + H2O (R11633, EC 1.1.98.6). Catalysed by ribonucleoside-triphosphate reductase (formate): Athe_0548.
  Folinic acid <=> 5,10-Methenyltetrahydrofolate. ATP + Folinic acid + H+ <=> ADP + Orthophosphate + 5,10-Methenyltetrahydrofolate (R02301, EC 6.3.3.2). Catalysed by 5-formyltetrahydrofolate cyclo-ligase: Athe_1260.
  Tetrahydrofolate <=> 10-Formyltetrahydrofolate. L-Methionyl-tRNA + 10-Formyltetrahydrofolate <=> Tetrahydrofolate + N-Formylmethionyl-tRNA (R03940, EC 2.1.2.9). Catalysed by methionyl-tRNA formyltransferase: Athe_1040.
  Tetrahydrofolate <=> 5,10-Methenyltetrahydrofolate. 5'-Phosphoribosylglycinamide + 5,10-Methenyltetrahydrofolate + H2O <=> 5'-Phosphoribosyl-N-formylglycinamide + Tetrahydrofolate (R04326, EC 2.1.2.2). Catalysed by phosphoribosylglycinamide formyltransferase 1: Athe_1446.
  L-Methionine <=> Methanethiol. O-Acetyl-L-homoserine + Methanethiol <=> L-Methionine + Acetate (R00651, EC 2.5.1.49). Catalysed by O-acetylhomoserine (thiol)-lyase: Athe_1124, Athe_1190.
  P1,P4-Bis(5'-adenosyl)tetraphosphate <=> ADP. P1,P4-Bis(5'-adenosyl)tetraphosphate + H2O <=> 2 ADP (R00125, EC 3.6.1.41). Catalysed by bis(5'-nucleosyl)-tetraphosphatase (symmetrical): Athe_1251.
  Adenosine <=> Adenine. Adenosine + Orthophosphate <=> Adenine + alpha-D-Ribose 1-phosphate (R01561, EC 2.4.2.1). Catalysed by purine-nucleoside phosphorylase: Athe_1772; purine-nucleoside/S-methyl-5'-thioadenosine phosphorylase / adenosine deaminase: Athe_1488.
  AMP <=> Adenine. AMP + Diphosphate <=> Adenine + 5-Phospho-alpha-D-ribose 1-diphosphate (R00190, EC 2.4.2.7). Catalysed by adenine phosphoribosyltransferase: Athe_1952.
  ATP <=> AMP. ATP + H2O <=> AMP + Diphosphate (R00087, EC 3.6.1.9). Catalysed by nucleoside triphosphate diphosphatase: Athe_0647.
  ATP <=> 3',5'-Cyclic AMP. ATP <=> 3',5'-Cyclic AMP + Diphosphate (R00089, EC 4.6.1.1). Catalysed by adenylate cyclase: Athe_1844.
  dATP <=> dADP. dATP + Pyruvate <=> dADP + Phosphoenolpyruvate (R01138, EC 2.7.1.40). Catalysed by pyruvate kinase: Athe_1266.
  dADP <=> dAMP. ATP + dAMP <=> ADP + dADP (R01547, EC 2.7.4.3). Catalysed by adenylate kinase: Athe_1725.
  Deoxyadenosine <=> Adenine. Deoxyadenosine + Orthophosphate <=> Adenine + 2-Deoxy-D-ribose 1-phosphate (R02557, EC 2.4.2.1). Catalysed by purine-nucleoside phosphorylase: Athe_1772.
  ATP <=> dATP. ATP + Formate <=> dATP + CO2 + H2O (R11634, EC 1.1.98.6). Catalysed by ribonucleoside-triphosphate reductase (formate): Athe_0548.
  Sulfite <=> Hydrogen sulfide. Sulfite + 3 NADH + 3 H+ <=> Hydrogen sulfide + 3 NAD+ + 3 H2O (R10146). Catalysed by anaerobic sulfite reductase subunit C: Athe_1188.
  1-(5'-Phosphoribosyl)-5-amino-4-imidazolecarboxamide <=> 5-Amino-4-imidazolecarboxyamide. 1-(5'-Phosphoribosyl)-5-amino-4-imidazolecarboxamide + Diphosphate <=> 5-Amino-4-imidazolecarboxyamide + 5-Phospho-alpha-D-ribose 1-diphosphate (R04378, EC 2.4.2.7). Catalysed by adenine phosphoribosyltransferase: Athe_1952.
  Hypoxanthine <=> Deoxyinosine. Deoxyinosine + Orthophosphate <=> Hypoxanthine + 2-Deoxy-D-ribose 1-phosphate (R02748, EC 2.4.2.1). Catalysed by purine-nucleoside phosphorylase: Athe_1772.
  IMP <=> Hypoxanthine. IMP + Diphosphate <=> Hypoxanthine + 5-Phospho-alpha-D-ribose 1-diphosphate (R01132, EC 2.4.2.8). Catalysed by hypoxanthine phosphoribosyltransferase: Athe_0641.
  Dimethylallyl diphosphate <=> tRNA containing 6-isopentenyladenosine. Dimethylallyl diphosphate + tRNA adenine <=> Diphosphate + tRNA containing 6-isopentenyladenosine (R01122, EC 2.5.1.75). Catalysed by tRNA dimethylallyltransferase: Athe_1498.
  3-Methyl-2-oxobutanoic acid <=> [Dihydrolipoyllysine-residue (2-methylpropanoyl)transferase] S-(2-methylpropanoyl)dihydrolipoyllysine. 3-Methyl-2-oxobutanoic acid + Enzyme N6-(lipoyl)lysine <=> [Dihydrolipoyllysine-residue (2-methylpropanoyl)transferase] S-(2-methylpropanoyl)dihydrolipoyllysine + CO2 (R01701, EC 1.2.4.4). Catalysed by 2-oxoisovalerate dehydrogenase E1 component: Athe_0704.
  2-Oxobutanoate <=> Propanoyl-CoA. 2 Oxidized ferredoxin + 2-Oxobutanoate + CoA <=> 2 Reduced ferredoxin + Propanoyl-CoA + CO2 + 2 H+ (R01199, EC 1.2.7.1). Catalysed by pyruvate ferredoxin oxidoreductase alpha subunit: Athe_0876, Athe_1708; pyruvate ferredoxin oxidoreductase beta subunit: Athe_0877; pyruvate ferredoxin oxidoreductase delta subunit: Athe_0875; pyruvate ferredoxin oxidoreductase gamma subunit: Athe_0874, Athe_1709.
  2-Oxobutanoate <=> 2-(alpha-Hydroxypropyl)thiamine diphosphate. 2-Oxobutanoate + Thiamin diphosphate <=> 2-(alpha-Hydroxypropyl)thiamine diphosphate + CO2 (R10996, EC 1.2.4.4). Catalysed by 2-oxoisovalerate dehydrogenase E1 component: Athe_0704.
  2-(alpha-Hydroxypropyl)thiamine diphosphate <=> Enzyme N6-(S-propyldihydrolipoyl)lysine. 2-(alpha-Hydroxypropyl)thiamine diphosphate + Enzyme N6-(lipoyl)lysine <=> Enzyme N6-(S-propyldihydrolipoyl)lysine + Thiamin diphosphate (R10997, EC 1.2.4.4). Catalysed by 2-oxoisovalerate dehydrogenase E1 component: Athe_0704.
  (S)-3-Methyl-2-oxopentanoic acid <=> [Dihydrolipoyllysine-residue (2-methylpropanoyl)transferase] S-(2-methylbutanoyl)dihydrolipoyllysine. (S)-3-Methyl-2-oxopentanoic acid + Enzyme N6-(lipoyl)lysine <=> [Dihydrolipoyllysine-residue (2-methylpropanoyl)transferase] S-(2-methylbutanoyl)dihydrolipoyllysine + CO2 (R04225, EC 1.2.4.4). Catalysed by 2-oxoisovalerate dehydrogenase E1 component: Athe_0704.
  alpha-D-Glucose <=> D-Fructose (R00878, EC 5.3.1.5). Catalysed by xylose isomerase: Athe_0603.
  D-Fructose <=> D-Fructose 6-phosphate. ATP + D-Fructose <=> ADP + D-Fructose 6-phosphate (R00760, EC 2.7.1.4). Catalysed by fructokinase: Athe_2118.
  D-Fructose 1-phosphate <=> Glycerone phosphate. D-Fructose 1-phosphate <=> Glycerone phosphate + D-Glyceraldehyde (R02568, EC 4.1.2.13). Catalysed by fructose-bisphosphate aldolase, class II: Athe_0621, Athe_1995, Athe_2390.
  D-Fructose 1-phosphate <=> D-Fructose 1,6-bisphosphate. ATP + D-Fructose 1-phosphate <=> ADP + D-Fructose 1,6-bisphosphate (R13203, EC 2.7.1.56). Catalysed by 1-phosphofructokinase: Athe_0147.
  D-Fructose <=> D-Fructose 1-phosphate. Protein N(pi)-phospho-L-histidine + D-Fructose <=> Protein histidine + D-Fructose 1-phosphate (R03232, EC 2.7.1.202). Catalysed by fructose PTS system EIIBC or EIIC component: Athe_0149.
  beta-D-Glucose <=> beta-D-Glucose 6-phosphate. ATP + beta-D-Glucose <=> ADP + beta-D-Glucose 6-phosphate (R01600, EC 2.7.1.2). Catalysed by glucokinase: Athe_0552.
  alpha-D-Glucose <=> Dextrin. Dextrin + H2O <=> D-Glucose + Dextrin (R01791, EC 3.2.1.10). Catalysed by oligo-1,6-glucosidase: Athe_0165.
  CTP <=> CMP. CTP + H2O <=> CMP + Diphosphate (R00515, EC 3.6.1.9, 3.6.1.-). Catalysed by nucleoside triphosphate diphosphatase: Athe_0647; nucleoside triphosphate pyrophosphatase: Athe_1300.
  Cytidine <=> Uridine. Cytidine + H2O <=> Uridine + Ammonia (R01878, EC 3.5.4.5). Catalysed by cytidine deaminase: Athe_1777.
  Cytidine <=> Cytosine. Cytidine + Orthophosphate <=> Cytosine + alpha-D-Ribose 1-phosphate (R02296, EC 2.4.2.2). Catalysed by pyrimidine-nucleoside phosphorylase: Athe_1775.
  CMP <=> Cytidine. ATP + Cytidine <=> ADP + CMP (R00513, EC 2.7.1.48). Catalysed by uridine kinase: Athe_0531.
  CMP <=> Cytidine. UTP + Cytidine <=> UDP + CMP (R00516). Catalysed by uridine kinase: Athe_0531.
  CMP <=> Cytidine. GTP + Cytidine <=> GDP + CMP (R00517, EC 2.7.1.48). Catalysed by uridine kinase: Athe_0531.
  CMP <=> Cytidine. dATP + Cytidine <=> dADP + CMP (R01548). Catalysed by uridine kinase: Athe_0531.
  CMP <=> Cytidine. dGTP + Cytidine <=> dGDP + CMP (R02091). Catalysed by uridine kinase: Athe_0531.
  CMP <=> Cytidine. dCTP + Cytidine <=> dCDP + CMP (R02371). Catalysed by uridine kinase: Athe_0531.
  CMP <=> Cytidine. dUTP + Cytidine <=> dUDP + CMP (R02372). Catalysed by uridine kinase: Athe_0531.
  CDP <=> CMP. ATP + CMP <=> ADP + CDP (R00512, EC 2.7.4.25). Catalysed by CMP/dCMP kinase: Athe_1325.
  dUDP <=> dUMP. ATP + dUMP <=> ADP + dUDP (R02098, EC 2.7.4.9). Catalysed by dTMP kinase: Athe_0512.
  dUMP <=> dCMP. dCMP + H2O <=> dUMP + Ammonia (R01663, EC 3.5.4.12). Catalysed by dCMP deaminase: Athe_0634.
  dUTP <=> UTP. UTP + Formate <=> dUTP + CO2 + H2O (R11635, EC 1.1.98.6). Catalysed by ribonucleoside-triphosphate reductase (formate): Athe_0548.
  CTP <=> dCTP. CTP + Formate <=> dCTP + CO2 + H2O (R11636, EC 1.1.98.6). Catalysed by ribonucleoside-triphosphate reductase (formate): Athe_0548.
  L-Serine <=> 5,10-Methylenetetrahydromethanopterin. L-Serine + 5,6,7,8-Tetrahydromethanopterin <=> 5,10-Methylenetetrahydromethanopterin + Glycine + H2O (R09099, EC 2.1.2.1). Catalysed by glycine hydroxymethyltransferase: Athe_1060.
  Chitobiose <=> N-Acetyl-alpha-D-glucosamine 1-phosphate. Chitobiose + Orthophosphate <=> N-Acetyl-D-glucosamine + N-Acetyl-alpha-D-glucosamine 1-phosphate (R09942, EC 2.4.1.280). Catalysed by N,N'-diacetylchitobiose phosphorylase: Athe_0459.
  Hydroxyproline <=> L-1-Pyrroline-3-hydroxy-5-carboxylate. Hydroxyproline + NAD+ <=> L-1-Pyrroline-3-hydroxy-5-carboxylate + NADH + H+ (R03291, EC 1.5.1.2). Catalysed by pyrroline-5-carboxylate reductase: Athe_1339.
  Hydroxyproline <=> L-1-Pyrroline-3-hydroxy-5-carboxylate. Hydroxyproline + NADP+ <=> L-1-Pyrroline-3-hydroxy-5-carboxylate + NADPH + H+ (R03293, EC 1.5.1.2). Catalysed by pyrroline-5-carboxylate reductase: Athe_1339.
  alpha-D-Ribose 1-phosphate <=> D-Ribose 5-phosphate (R01057, EC 5.4.2.7). Catalysed by phosphopentomutase: Athe_1773.
  UMP <=> UTP. UTP + H2O <=> UMP + Diphosphate (R00662, EC 3.6.1.9, 3.6.1.-). Catalysed by nucleoside triphosphate diphosphatase: Athe_0647; nucleoside triphosphate pyrophosphatase: Athe_1300.
  UMP <=> Uracil. UMP + Diphosphate <=> Uracil + 5-Phospho-alpha-D-ribose 1-diphosphate (R00966, EC 2.4.2.9). Catalysed by uracil phosphoribosyltransferase: Athe_0633; pyrimidine operon attenuation protein / uracil phosphoribosyltransferase: Athe_1373.
  UMP <=> Uridine. UTP + Uridine <=> UDP + UMP (R00967). Catalysed by uridine kinase: Athe_0531.
  UMP <=> Uridine. GTP + Uridine <=> GDP + UMP (R00968, EC 2.7.1.48). Catalysed by uridine kinase: Athe_0531.
  UMP <=> Uridine. ITP + Uridine <=> IDP + UMP (R00970). Catalysed by uridine kinase: Athe_0531.
  UMP <=> Uridine. dGTP + Uridine <=> dGDP + UMP (R01880). Catalysed by uridine kinase: Athe_0531.
  UMP <=> Uridine. dTTP + Uridine <=> dTDP + UMP (R02097). Catalysed by uridine kinase: Athe_0531.
  UMP <=> Uridine. dCTP + Uridine <=> dCDP + UMP (R02327). Catalysed by uridine kinase: Athe_0531.
  UMP <=> Uridine. dUTP + Uridine <=> dUDP + UMP (R02332). Catalysed by uridine kinase: Athe_0531.
  Thiamin diphosphate <=> Thiamin monophosphate. Thiamin diphosphate + H2O <=> Thiamin monophosphate + Orthophosphate (R00615, EC 3.6.1.-). Catalysed by ribosome biogenesis GTPase / thiamine phosphate phosphatase: Athe_1046.
  Thiamin diphosphate <=> Thiamin triphosphate. Thiamin diphosphate + ADP <=> Thiamin triphosphate + AMP (R11319, EC 2.7.4.3). Catalysed by adenylate kinase: Athe_1725.
  meso-2,6-Diaminoheptanedioate <=> UDP-N-acetylmuramoyl-L-alanyl-gamma-D-glutamyl-meso-2,6-diaminopimelate. ATP + UDP-N-acetylmuramoyl-L-alanyl-D-glutamate + meso-2,6-Diaminoheptanedioate <=> ADP + Orthophosphate + UDP-N-acetylmuramoyl-L-alanyl-gamma-D-glutamyl-meso-2,6-diaminopimelate (R02788, EC 6.3.2.13). Catalysed by UDP-N-acetylmuramoyl-L-alanyl-D-glutamate--2,6-diaminopimelate ligase: Athe_0773.
  UDP-N-acetylmuramoyl-L-alanyl-gamma-D-glutamyl-meso-2,6-diaminopimelate <=> UDP-N-acetylmuramoyl-L-alanyl-D-glutamyl-6-carboxy-L-lysyl-D-alanyl-D-alanine. ATP + UDP-N-acetylmuramoyl-L-alanyl-gamma-D-glutamyl-meso-2,6-diaminopimelate + D-Alanyl-D-alanine <=> ADP + Orthophosphate + UDP-N-acetylmuramoyl-L-alanyl-D-glutamyl-6-carboxy-L-lysyl-D-alanyl-D-alanine (R04617, EC 6.3.2.10). Catalysed by UDP-N-acetylmuramoyl-tripeptide--D-alanyl-D-alanine ligase: Athe_0774.
  UDP-N-acetylmuramoyl-L-alanyl-D-glutamyl-6-carboxy-L-lysyl-D-alanyl-D-alanine <=> Undecaprenyl-diphospho-N-acetylmuramoyl-L-alanyl-D-glutamyl-meso-2,6-diaminopimeloyl-D-alanyl-D-alanine. UDP-N-acetylmuramoyl-L-alanyl-D-glutamyl-6-carboxy-L-lysyl-D-alanyl-D-alanine + di-trans,poly-cis-Undecaprenyl phosphate <=> UMP + Undecaprenyl-diphospho-N-acetylmuramoyl-L-alanyl-D-glutamyl-meso-2,6-diaminopimeloyl-D-alanyl-D-alanine (R05630, EC 2.7.8.13). Catalysed by phospho-N-acetylmuramoyl-pentapeptide-transferase: Athe_0775.
  Undecaprenyl-diphospho-N-acetylmuramoyl-L-alanyl-D-glutamyl-meso-2,6-diaminopimeloyl-D-alanyl-D-alanine <=> Undecaprenyl-diphospho-N-acetylmuramoyl-(N-acetylglucosamine)-L-alanyl-D-glutamyl-meso-2,6-diaminopimeloyl-D-alanyl-D-alanine. Undecaprenyl-diphospho-N-acetylmuramoyl-L-alanyl-D-glutamyl-meso-2,6-diaminopimeloyl-D-alanyl-D-alanine + UDP-N-acetyl-alpha-D-glucosamine <=> Undecaprenyl-diphospho-N-acetylmuramoyl-(N-acetylglucosamine)-L-alanyl-D-glutamyl-meso-2,6-diaminopimeloyl-D-alanyl-D-alanine + UDP (R05032, EC 2.4.1.227). Catalysed by UDP-N-acetylglucosamine--N-acetylmuramyl-(pentapeptide) pyrophosphoryl-undecaprenol N-acetylglucosamine transferase: Athe_0778.
  UDP-glucose <=> D-Glucose 1-phosphate. UDP-glucose + H2O <=> UMP + D-Glucose 1-phosphate (R00287, EC 3.6.1.9). Catalysed by nucleoside triphosphate diphosphatase: Athe_0647.
  Sucrose <=> D-Glucose + D-Fructose. Sucrose + H2O <=> D-Fructose + D-Glucose (R00801, EC 3.2.1.10). Catalysed by oligo-1,6-glucosidase: Athe_0165.
  alpha,alpha-Trehalose <=> D-Glucose. alpha,alpha-Trehalose + Orthophosphate <=> D-Glucose + beta-D-Glucose 1-phosphate (R02727, EC 2.4.1.64). Catalysed by alpha,alpha-trehalose phosphorylase: Athe_0403.
  Cellobiose <=> D-Glucose. Cellobiose + H2O <=> 2 D-Glucose (R00306, EC 3.2.1.21). Catalysed by beta-glucosidase: Athe_0458.
  Cellobiose <=> D-Glucose 1-phosphate. Cellobiose + Orthophosphate <=> D-Glucose 1-phosphate + D-Glucose (R00952, EC 2.4.1.20). Catalysed by cellobiose phosphorylase: Athe_0460.
  Cellulose <=> Cellodextrin. Cellulose + H2O <=> Cellulose + Cellodextrin (R11307, EC 3.2.1.4). Catalysed by endoglucanase: Athe_0234, Athe_0594, Athe_1857, Athe_1860, Athe_1866, Athe_1867.
  Cellodextrin <=> Cellobiose. Cellodextrin + (n-2) H2O <=> (n-2) D-Glucose + Cellobiose (R02887, EC 3.2.1.21). Catalysed by beta-glucosidase: Athe_0458.
